One subsystem of AGORA2 Bacteroides vulgatus ERR2230128, a genome-scale metabolic model of Bacteroides vulgatus ERR2230128, version 2.01: 3 reactions and 7 genes.

1. prephenate dehydrogenase, EC 1.3.1.12
   NAD+ + Prephenate -> 3-(4-hydroxyphenyl)pyruvate + CO2 + NADH  (cytosol)
   Genes: ERR2230128.contigs.RAST.CDS.4050

2. Tyrosine Transaminase, EC 2.6.1.1, 2.6.1.5, 2.6.1.57, 2.6.1.9
   2-Oxoglutarate + L-tyrosine <-> 3-(4-hydroxyphenyl)pyruvate + L-glutamate  (cytosol)
   Genes: (ERR2230128.contigs.RAST.CDS.4052 or ERR2230128.contigs.RAST.CDS.3378 or ERR2230128.contigs.RAST.CDS.1316 or ERR2230128.contigs.RAST.CDS.4407 or ERR2230128.contigs.RAST.CDS.1975) or ERR2230128.contigs.RAST.CDS.4052 or (ERR2230128.contigs.RAST.CDS.3048 and unknown gene)

3. PrephenateNADP+ oxidoreductase(decarboxylating), EC 1.3.1.13
   NADP+ + Prephenate -> 3-(4-hydroxyphenyl)pyruvate + CO2 + NADPH  (cytosol)
   Genes: ERR2230128.contigs.RAST.CDS.4050

Genes: ERR2230128.contigs.RAST.CDS.4050, ERR2230128.contigs.RAST.CDS.4052, ERR2230128.contigs.RAST.CDS.3378, ERR2230128.contigs.RAST.CDS.1316, ERR2230128.contigs.RAST.CDS.4407, ERR2230128.contigs.RAST.CDS.1975, ERR2230128.contigs.RAST.CDS.3048

Subsystem: Tyrosine metabolism